One subsystem of Lactobacillus gallinarum strain An115 (Tjmoutinho/Lactobacillus), a genome-scale metabolic model of Lactobacillus gallinarum: 6 reactions and 1 gene.
The model file names no subsystems; reactions are grouped by the subsystem or pathway that their identifiers have in BiGG, VMH, KEGG or MetaCyc, so a group may be only a fragment of its pathway.

1. hydroxycinnamoyl-CoA:anthocyanidin 3,5-diglucoside 5-O-glucoside-6'''-O-hydroxycinnamoyltransferase, EC 2.3.1.153
   4-Coumaroyl-CoA + Pelargonin <-> CoA + Pelargonidin 3-O-beta-D-glucoside 5-O-(6-coumaroyl-beta-D-glucoside)  (cytosol)
   Genes: 52242_._7_._peg_._660

2. hydroxycinnamoyl-CoA:anthocyanidin 3,5-diglucoside 5-O-glucoside-6'''-O-hydroxycinnamoyltransferase, EC 2.3.1.153
   Caffeoyl-CoA + Cyanin <-> CoA + Cyanidin 3-glucoside 5-caffeoylglucoside  (cytosol)
   Genes: 52242_._7_._peg_._660

3. hydroxycinnamoyl-CoA:anthocyanidin 3,5-diglucoside 5-O-glucoside-6'''-O-hydroxycinnamoyltransferase, EC 2.3.1.153
   Caffeoyl-CoA + Delphin <-> CoA + Delphinidin 3-glucoside 5-caffoyl-glucoside  (cytosol)
   Genes: 52242_._7_._peg_._660

4. hydroxycinnamoyl-CoA:anthocyanidin 3,5-diglucoside 5-O-glucoside-6'''-O-hydroxycinnamoyltransferase, EC 2.3.1.153
   4-Coumaroyl-CoA + Delphin <-> CoA + Delphinidin 3-O-beta-D-glucoside 5-O-(6-coumaroyl-beta-D-glucoside)  (cytosol)
   Genes: 52242_._7_._peg_._660

5. hydroxycinnamoyl-CoA:anthocyanidin 3,5-diglucoside 5-O-glucoside-6'''-O-hydroxycinnamoyltransferase, EC 2.3.1.153
   Caffeoyl-CoA + Pelargonin <-> CoA + Pelargonidin 3-glucoside 5-caffeoylglucoside  (cytosol)
   Genes: 52242_._7_._peg_._660

6. hydroxycinnamoyl-CoA:anthocyanidin 3,5-diglucoside 5-O-glucoside-6'''-O-hydroxycinnamoyltransferase, EC 2.3.1.153
   4-Coumaroyl-CoA + Cyanin <-> CoA + Cyanidin 3-O-beta-D-glucoside 5-O-(6-coumaroyl-beta-D-glucoside)  (cytosol)
   Genes: 52242_._7_._peg_._660

Subsystem: Anthocyanin biosynthesis